CoA synthesis in Helicobacter pylori NQ315
Subsystem of AGORA2 Helicobacter pylori NQ315, a genome-scale metabolic model of Helicobacter pylori NQ315, version 2.01. It holds 11 reactions and 10 genes.
Reactions are grouped by the subsystem they have in other AGORA2 strains.

- apoprotein + CoA => acyl carrier protein + H+ + adenosine 3,5-bismonophosphate(4-) in the cytoplasm. acyl-carrier protein synthase (EC 2.7.8.7), encoded by HPNQ315_RS05915.
- 3-methyl-2-oxobutanoate + H2O + 5,10-Methylenetetrahydrofolate => 2-Dehydropantoate + 5,6,7,8-Tetrahydrofolate in the cytoplasm. 3-methyl-2-oxobutanoate hydroxymethyltransferase (EC 2.1.2.11), encoded by 981212.3.830.peg.
- 2-Dehydropantoate + H+ + NADPH <=> NADP+ + (R)-Pantoate in the cytoplasm. 2 dehydropantoate 2 reductase (EC 1.1.1.169), encoded by HPNQ315_RS04645 or WP_001207735.1.
- beta-alanine + ATP + (R)-Pantoate => AMP + H+ + (R)-Pantothenate + Diphosphate in the cytoplasm. pantothenate synthase (EC 6.3.2.1), encoded by 981212.3.527.peg.
- ATP + (R)-Pantothenate => D-4-Phosphopantothenate + ADP + H+ in the cytoplasm. Pantothenate Kinase (EC 2.7.1.33), encoded by 981212.3.218_9.peg.
- D-4-Phosphopantothenate + ATP + L-cysteine => N-((R)-4-Phosphopantothenoyl)-L-cysteine + AMP + H+ + Diphosphate in the cytoplasm. Phosphopantothenate-Cysteine Ligase (EC 6.3.2.-, 6.3.2.5), encoded by HPNQ315_RS01250.
- N-((R)-4-Phosphopantothenoyl)-L-cysteine + H+ => CO2 + Pantetheine 4-phosphate in the cytoplasm. Phosphopantothenoylcysteine Decarboxylase (EC 4.1.1.36), encoded by 981212.3.236.peg.
- ATP + H+ + Pantetheine 4-phosphate => Dephospho-CoA + Diphosphate in the cytoplasm. Phosphopantetheine Adenylyltransferase (Ec 2.7.7.3), encoded by 981212.3.158_15.peg.
- ATP + Dephospho-CoA => ADP + CoA + H+ in the cytoplasm. Dephospho Coenzyme A Kinase (EC 2.7.1.24), encoded by 981212.3.245_12.peg.
- ATP + pantetheine <=> ADP + H+ + Pantetheine 4-phosphate in the cytoplasm. ATP:Pantothenate 4-Phosphotransferase (EC 2.7.1.33), encoded by 981212.3.218_9.peg.
- D-4-Phosphopantothenate + CTP + L-cysteine => N-((R)-4-Phosphopantothenoyl)-L-cysteine + CMP + H+ + Diphosphate in the cytoplasm. (R)-4-Phosphopantothenate:L-Cysteine Ligase Ec:6.3.2.5, encoded by 981212.3.236.peg.